A KEGG organism pathway
Organism: Pantoea allii (Prokaryotes > Bacteria > Enterobacteria > Pantoea)
Derived from the reference map by orthology, which does not show that the pathway is active here.
Only part of this genome's gene assignments is listed here. (part 2 of 5)

[Reaction sequence 17]
Step 2: gamma-L-Glutamyl-L-cysteine <=> Glutathione. ATP + gamma-L-Glutamyl-L-cysteine + Glycine <=> ADP + Orthophosphate + Glutathione (R00497, EC 6.3.2.3). Catalysed by glutathione synthase: gshB (ACRPH8_04410).

[Reaction sequence 18]
Step 1: Acetyl-CoA <=> Acetyl phosphate. Acetyl-CoA + Orthophosphate <=> CoA + Acetyl phosphate (R00230, EC 2.3.1.8). Catalysed by phosphate acetyltransferase: pta (ACRPH8_07235).
Step 2: Acetyl phosphate <=> Acetate. ATP + Acetate <=> ADP + Acetyl phosphate (R00315, EC 2.7.2.1). Catalysed by acetate kinase: ackA (ACRPH8_07240).

[Reaction sequence 19 (genes listed for only part of it)]
Step 1: Phosphatidate <=> CDP-diacylglycerol. Reaction R01799.
Step 2: CDP-diacylglycerol <=> Phosphatidylserine. CDP-diacylglycerol + L-Serine <=> CMP + Phosphatidylserine (R01800, EC 2.7.8.8). Catalysed by CDP-diacylglycerol---serine O-phosphatidyltransferase: pssA (ACRPH8_05280).
Step 3: Phosphatidylserine <=> Phosphatidylethanolamine. Phosphatidylserine <=> Phosphatidylethanolamine + CO2 (R02055, EC 4.1.1.65). Catalysed by phosphatidylserine decarboxylase: asd (ACRPH8_02560).

[Reaction sequence 20]
Step 1: L-Proline <=> (S)-1-Pyrroline-5-carboxylate. L-Proline + Quinone <=> (S)-1-Pyrroline-5-carboxylate + Hydroquinone (R01253, EC 1.5.5.2). Catalysed by RHH-type transcriptional regulator, proline utilization regulon repressor / proline dehydrogenase / delta 1-pyrroline-5-carboxylate dehydrogenase: putA (ACRPH8_09205).
Step 2: (S)-1-Pyrroline-5-carboxylate <=> L-Glutamate 5-semialdehyde. L-Glutamate 5-semialdehyde <=> (S)-1-Pyrroline-5-carboxylate + H2O (R03314). Non-enzymatic.
Step 3: L-Glutamate 5-semialdehyde <=> L-Glutamate. L-Glutamate 5-semialdehyde + NADP+ + H2O <=> L-Glutamate + NADPH + H+ (R13148, EC 1.2.1.88). Catalysed by RHH-type transcriptional regulator, proline utilization regulon repressor / proline dehydrogenase / delta 1-pyrroline-5-carboxylate dehydrogenase: putA.

[Reaction sequence 21]
Step 1: GDP-mannose <=> GDP-4-dehydro-6-deoxy-D-mannose. GDP-mannose <=> GDP-4-dehydro-6-deoxy-D-mannose + H2O (R00888, EC 4.2.1.47). Catalysed by GDPmannose 4,6-dehydratase: gmd (ACRPH8_07980).
Step 2: GDP-4-dehydro-6-deoxy-D-mannose <=> GDP-L-fucose. GDP-L-fucose + NADP+ <=> GDP-4-dehydro-6-deoxy-D-mannose + NADPH + H+ (R05692, EC 1.1.1.271). Catalysed by GDP-L-fucose synthase: fcl (ACRPH8_07985).

[Reaction sequence 22 (genes listed for only part of it)]
Step 1: Lycopene <=> gamma-Carotene (R05341, EC 5.5.1.19). Catalysed by lycopene beta-cyclase: crtY (ACRPH8_22665).
Step 2: gamma-Carotene <=> beta-Carotene (R03824, EC 5.5.1.19). Catalysed by lycopene beta-cyclase: crtY.
Step 3: beta-Carotene => beta-Cryptoxanthin. Reaction R07558.
Step 4: beta-Cryptoxanthin => Zeaxanthin. Reaction R07559.

[Reaction sequence 23 (genes listed for only part of it)]
Step 1: Acetyl-CoA + Oxaloacetate <=> Citrate. Reaction R00351.
Step 2: Citrate <=> Isocitrate. Reaction R01325 (acnB), as in step 2 of reaction sequence 4. Then: Reaction R01900 (acnB), as in step 2 of reaction sequence 4. Alternatively: Reaction R01324 (acnB), as in step 2 of reaction sequence 4.
Step 3: Isocitrate <=> 2-Oxoglutarate. Reaction R01899 (icd), as in step 3 of reaction sequence 4. Then: Reaction R00268 (icd), as in step 3 of reaction sequence 4. Alternatively: Reaction R00267 (icd), as in step 3 of reaction sequence 4.
Step 4: 2-Oxoglutarate + Enzyme N6-(lipoyl)lysine => [Dihydrolipoyllysine-residue succinyltransferase] S-succinyldihydrolipoyllysine. 2-Oxoglutarate + Thiamin diphosphate <=> 3-Carboxy-1-hydroxypropyl-ThPP + CO2 (R00621, EC 1.2.4.2). Catalysed by 2-oxoglutarate dehydrogenase E1 component: sucA (ACRPH8_15915). Then: 3-Carboxy-1-hydroxypropyl-ThPP + Enzyme N6-(lipoyl)lysine <=> [Dihydrolipoyllysine-residue succinyltransferase] S-succinyldihydrolipoyllysine + Thiamin diphosphate (R03316, EC 1.2.4.2). Catalysed by 2-oxoglutarate dehydrogenase E1 component: sucA. Alternatively: 2-Oxoglutarate + Enzyme N6-(lipoyl)lysine <=> [Dihydrolipoyllysine-residue succinyltransferase] S-succinyldihydrolipoyllysine + CO2 (R01700, EC 1.2.4.2). Catalysed by 2-oxoglutarate dehydrogenase E1 component: sucA.
Step 5: [Dihydrolipoyllysine-residue succinyltransferase] S-succinyldihydrolipoyllysine => Succinyl-CoA + Enzyme N6-(dihydrolipoyl)lysine. Succinyl-CoA + Enzyme N6-(dihydrolipoyl)lysine <=> CoA + [Dihydrolipoyllysine-residue succinyltransferase] S-succinyldihydrolipoyllysine (R02570, EC 2.3.1.61). Catalysed by 2-oxoglutarate dehydrogenase E2 component (dihydrolipoamide succinyltransferase): odhB (ACRPH8_15910).
Step 6: Enzyme N6-(dihydrolipoyl)lysine <=> Enzyme N6-(lipoyl)lysine. Enzyme N6-(dihydrolipoyl)lysine + NAD+ <=> Enzyme N6-(lipoyl)lysine + NADH + H+ (R07618, EC 1.8.1.4). Catalysed by dihydrolipoyl dehydrogenase: lpdA (ACRPH8_18230).
Step 7: Succinyl-CoA <=> Succinate. ATP + Succinate + CoA <=> ADP + Orthophosphate + Succinyl-CoA (R00405, EC 6.2.1.5). Catalysed by succinyl-CoA synthetase alpha subunit: sucD (ACRPH8_15900); succinyl-CoA synthetase beta subunit: sucC (ACRPH8_15905).
Step 8: Succinate <=> Fumarate. Reaction R02164.
Step 9: Fumarate <=> (S)-Malate. (S)-Malate <=> Fumarate + H2O (R01082, EC 4.2.1.2). Catalysed by fumarate hydratase, class II: fumC (ACRPH8_11625).
Step 10: (S)-Malate <=> Oxaloacetate. Reaction R00342 or R00361.

[Reaction sequence 24 (genes listed for only part of it)]
Step 1: L-Glutamate <=> L-Glutamyl-tRNA(Glu). tRNA(Glu) + L-Glutamate + ATP <=> L-Glutamyl-tRNA(Glu) + Diphosphate + AMP (R05578, EC 6.1.1.17). Catalysed by glutamyl-tRNA synthetase: gltX (ACRPH8_06545).
Step 2: L-Glutamyl-tRNA(Glu) <=> (S)-4-Amino-5-oxopentanoate. L-Glutamyl-tRNA(Glu) + NADPH + H+ <=> (S)-4-Amino-5-oxopentanoate + tRNA(Glu) + NADP+ (R04109, EC 1.2.1.70). Catalysed by glutamyl-tRNA reductase: hemA (ACRPH8_12830).
Step 3: (S)-4-Amino-5-oxopentanoate <=> 5-Aminolevulinate. Reaction R02272.
Step 4: 5-Aminolevulinate <=> Porphobilinogen. 2 5-Aminolevulinate <=> Porphobilinogen + 2 H2O (R00036, EC 4.2.1.24). Catalysed by porphobilinogen synthase: hemB (ACRPH8_01495).
Step 5: Porphobilinogen <=> Hydroxymethylbilane. 4 Porphobilinogen + H2O <=> Hydroxymethylbilane + 4 Ammonia (R00084, EC 2.5.1.61). Catalysed by hydroxymethylbilane synthase: hemC (ACRPH8_21185).
Step 6: Hydroxymethylbilane <=> Uroporphyrinogen III. Hydroxymethylbilane <=> Uroporphyrinogen III + H2O (R03165, EC 4.2.1.75). Catalysed by uroporphyrinogen-III synthase: hemD (ACRPH8_21190).
Step 7: Uroporphyrinogen III <=> Coproporphyrinogen III. Uroporphyrinogen III <=> Coproporphyrinogen III + 4 CO2 (R03197, EC 4.1.1.37). Catalysed by uroporphyrinogen decarboxylase: hemE (ACRPH8_20825).
Step 8: Coproporphyrinogen III <=> Protoporphyrinogen IX. Coproporphyrinogen III + Oxygen <=> Protoporphyrinogen IX + 2 CO2 + 2 H2O (R03220, EC 1.3.3.3). Catalysed by coproporphyrinogen III oxidase: hemF (ACRPH8_06400). Alternatively: Coproporphyrinogen III + 2 S-Adenosyl-L-methionine <=> Protoporphyrinogen IX + 2 CO2 + 2 L-Methionine + 2 5'-Deoxyadenosine (R06895, EC 1.3.98.3). Catalysed by oxygen-independent coproporphyrinogen III oxidase: hemN (ACRPH8_00490).
Step 9: Protoporphyrinogen IX <=> Protoporphyrin. Protoporphyrinogen IX + 3 Quinone <=> Protoporphyrin + 3 Hydroquinone (R09489, EC 1.3.5.3). Catalysed by menaquinone-dependent protoporphyrinogen oxidase: hemG (ACRPH8_20965).
Step 10: Protoporphyrin <=> Heme. Reaction R00310.

[Reaction sequence 25 (genes listed for only part of it)]
Step 1: UDP-N-acetyl-alpha-D-glucosamine <=> UDP-3-O-(3-hydroxytetradecanoyl)-N-acetylglucosamine. (3R)-3-Hydroxytetradecanoyl-[acyl-carrier protein] + UDP-N-acetyl-alpha-D-glucosamine <=> Acyl-carrier protein + UDP-3-O-(3-hydroxytetradecanoyl)-N-acetylglucosamine (R04567, EC 2.3.1.129). Catalysed by UDP-N-acetylglucosamine acyltransferase: lpxA (ACRPH8_17935).
Step 2: UDP-3-O-(3-hydroxytetradecanoyl)-N-acetylglucosamine <=> UDP-3-O-(3-hydroxytetradecanoyl)-D-glucosamine. UDP-3-O-(3-hydroxytetradecanoyl)-N-acetylglucosamine + H2O <=> UDP-3-O-(3-hydroxytetradecanoyl)-D-glucosamine + Acetate (R04587, EC 3.5.1.108). Catalysed by UDP-3-O-[3-hydroxymyristoyl] N-acetylglucosamine deacetylase: lpxC (ACRPH8_18335).
Step 3: UDP-3-O-(3-hydroxytetradecanoyl)-D-glucosamine <=> UDP-2,3-bis(3-hydroxytetradecanoyl)glucosamine. Reaction R04550.
Step 4: UDP-2,3-bis(3-hydroxytetradecanoyl)glucosamine <=> Lipid X. Reaction R04549.
Step 5: UDP-2,3-bis(3-hydroxytetradecanoyl)glucosamine + Lipid X <=> Lipid A disaccharide. UDP-2,3-bis(3-hydroxytetradecanoyl)glucosamine + Lipid X <=> UDP + Lipid A disaccharide (R04606, EC 2.4.1.182). Catalysed by lipid-A-disaccharide synthase: lpxB (ACRPH8_17930).
Step 6: Lipid A disaccharide <=> 2,3,2'3'-Tetrakis(3-hydroxytetradecanoyl)-D-glucosaminyl-1,6-beta-D-glucosamine 1,4'-bisphosphate. ATP + Lipid A disaccharide <=> ADP + 2,3,2'3'-Tetrakis(3-hydroxytetradecanoyl)-D-glucosaminyl-1,6-beta-D-glucosamine 1,4'-bisphosphate (R04657, EC 2.7.1.130). Catalysed by tetraacyldisaccharide 4'-kinase: lpxK (ACRPH8_14935).
Step 7: 2,3,2'3'-Tetrakis(3-hydroxytetradecanoyl)-D-glucosaminyl-1,6-beta-D-glucosamine 1,4'-bisphosphate <=> 3-Deoxy-D-manno-octulosonyl-lipid IV(A). 2,3,2'3'-Tetrakis(3-hydroxytetradecanoyl)-D-glucosaminyl-1,6-beta-D-glucosamine 1,4'-bisphosphate + CMP-3-deoxy-D-manno-octulosonate <=> 3-Deoxy-D-manno-octulosonyl-lipid IV(A) + CMP (R04658, EC 2.4.99.12). Catalysed by 3-deoxy-D-manno-octulosonic-acid transferase: waaA (ACRPH8_00670).
Step 8: 3-Deoxy-D-manno-octulosonyl-lipid IV(A) <=> KDO2-lipid IVA. 3-Deoxy-D-manno-octulosonyl-lipid IV(A) + CMP-3-deoxy-D-manno-octulosonate <=> KDO2-lipid IVA + CMP (R05074, EC 2.4.99.13). Catalysed by 3-deoxy-D-manno-octulosonic-acid transferase: waaA.
Step 9: KDO2-lipid IVA <=> Lauroyl-KDO2-lipid IV(A). Reaction R05146.
Step 10: Lauroyl-KDO2-lipid IV(A) <=> KDO2-lipid A. Tetradecanoyl-[acp] + Lauroyl-KDO2-lipid IV(A) <=> KDO2-lipid A + Acyl-carrier protein (R05075, EC 2.3.1.243). Catalysed by lauroyl-Kdo2-lipid IVA myristoyltransferase: lpxM (ACRPH8_09510).

[Reaction sequence 26 (genes listed for only part of it)]
Step 1: L-Aspartate <=> 4-Phospho-L-aspartate. Reaction R00480 (lysC, thrA), as in step 1 of reaction sequence 3.
Step 2: 4-Phospho-L-aspartate <=> L-Aspartate 4-semialdehyde. Reaction R02291 (asd), as in step 2 of reaction sequence 3.
Step 3: L-Aspartate 4-semialdehyde <=> L-Homoserine. L-Homoserine + NAD+ <=> L-Aspartate 4-semialdehyde + NADH + H+ (R01773, EC 1.1.1.3). Catalysed by bifunctional aspartokinase / homoserine dehydrogenase 1: thrA. Alternatively: L-Homoserine + NADP+ <=> L-Aspartate 4-semialdehyde + NADPH + H+ (R01775, EC 1.1.1.3). Catalysed by bifunctional aspartokinase / homoserine dehydrogenase 1: thrA.
Step 4: L-Homoserine <=> O-Succinyl-L-homoserine. Reaction R01777.
Step 5: O-Succinyl-L-homoserine <=> L-Cystathionine. O-Succinyl-L-homoserine + L-Cysteine <=> L-Cystathionine + Succinate (R03260, EC 2.5.1.48). Catalysed by cystathionine gamma-synthase: metB (ACRPH8_00910).
Step 6: From the product of step 3: L-Homoserine <=> O-Phospho-L-homoserine. ATP + L-Homoserine <=> ADP + O-Phospho-L-homoserine (R01771, EC 2.7.1.39). Catalysed by homoserine kinase: thrB (ACRPH8_18685).
Step 7: O-Phospho-L-homoserine <=> L-Cystathionine. Reaction R13363.
Step 8: L-Cystathionine <=> L-Homocysteine. L-Cystathionine + H2O <=> L-Homocysteine + Ammonia + Pyruvate (R01286, EC 4.4.1.13). Catalysed by cysteine-S-conjugate beta-lyase: metC (ACRPH8_03680).
Step 9: L-Homocysteine <=> L-Methionine. Reaction R00946 or R04405.

[Reaction sequence 27 (genes listed for only part of it)]
Step 1: L-Glutamyl-tRNA(Glu) <=> (S)-4-Amino-5-oxopentanoate. Reaction R04109 (hemA), as in step 2 of reaction sequence 24.
Step 2: (S)-4-Amino-5-oxopentanoate <=> 5-Aminolevulinate. Reaction R02272.
Step 3: 5-Aminolevulinate <=> Porphobilinogen. Reaction R00036 (hemB), as in step 4 of reaction sequence 24.
Step 4: Porphobilinogen <=> Hydroxymethylbilane. Reaction R00084 (hemC), as in step 5 of reaction sequence 24.
Step 5: Hydroxymethylbilane <=> Uroporphyrinogen III. Reaction R03165 (hemD), as in step 6 of reaction sequence 24.
Step 6: Uroporphyrinogen III <=> Precorrin 2. 2 S-Adenosyl-L-methionine + Uroporphyrinogen III <=> 2 S-Adenosyl-L-homocysteine + Precorrin 2 (R03194, EC 2.1.1.107). Catalysed by uroporphyrin-III C-methyltransferase / precorrin-2 dehydrogenase / sirohydrochlorin ferrochelatase: cysG (ACRPH8_01940), cysG (ACRPH8_04985); uroporphyrin-III C-methyltransferase: cobA (ACRPH8_12715); uroporphyrin-III C-methyltransferase: hemX (ACRPH8_21195).
Step 7: Precorrin 2 <=> Sirohydrochlorin. Precorrin 2 + NAD+ <=> Sirohydrochlorin + NADH + H+ (R03947, EC 1.3.1.76). Catalysed by uroporphyrin-III C-methyltransferase / precorrin-2 dehydrogenase / sirohydrochlorin ferrochelatase: cysG.
Step 8: Sirohydrochlorin <=> Siroheme. Siroheme + 2 H+ <=> Fe2+ + Sirohydrochlorin (R02864, EC 4.99.1.4). Catalysed by uroporphyrin-III C-methyltransferase / precorrin-2 dehydrogenase / sirohydrochlorin ferrochelatase: cysG.

[Reaction sequence 28 (genes listed for only part of it)]
Step 1: Chorismate <=> 4-Hydroxybenzoate. Reaction R01302.
Step 2: 4-Hydroxybenzoate + all-trans-Polyprenyl diphosphate <=> 4-Hydroxy-3-polyprenylbenzoate. Reaction R05000.
Step 3: 4-Hydroxy-3-polyprenylbenzoate <=> 2-Polyprenylphenol. Reaction R04985.
Step 4: 2-Polyprenylphenol <=> 2-Polyprenyl-6-hydroxyphenol. 2-Polyprenylphenol + NADPH + H+ + Oxygen <=> 2-Polyprenyl-6-hydroxyphenol + NADP+ + H2O (R08768, EC 1.14.13.240). Catalysed by 2-polyprenylphenol 6-hydroxylase: ubiI (ACRPH8_04545).
Step 5: 2-Polyprenyl-6-hydroxyphenol <=> 2-Polyprenyl-6-methoxyphenol. 2-Polyprenyl-6-hydroxyphenol + S-Adenosyl-L-methionine <=> 2-Polyprenyl-6-methoxyphenol + S-Adenosyl-L-homocysteine (R08769, EC 2.1.1.222). Catalysed by 2-polyprenyl-6-hydroxyphenyl methylase / 3-demethylubiquinone-9 3-methyltransferase: ubiG (ACRPH8_07390).
Step 6: 2-Polyprenyl-6-methoxyphenol <=> 2-Methoxy-6-all-trans-polyprenyl-1,4-benzoquinol. 2-Polyprenyl-6-methoxyphenol + Oxygen <=> 2-Methoxy-6-all-trans-polyprenyl-1,4-benzoquinol + H2O (R12658, EC 1.14.13.-). Catalysed by 2-octaprenyl-6-methoxyphenol hydroxylase: ubiH (ACRPH8_04540).
Step 7: 2-Methoxy-6-all-trans-polyprenyl-1,4-benzoquinol <=> 5-Methoxy-2-methyl-3-(all-trans-polyprenyl)benzene-1,4-diol. Reaction R09737.
Step 8: 5-Methoxy-2-methyl-3-(all-trans-polyprenyl)benzene-1,4-diol <=> 3-Demethylubiquinol. 5-Methoxy-2-methyl-3-(all-trans-polyprenyl)benzene-1,4-diol + Reduced acceptor + Oxygen <=> 3-Demethylubiquinol + Acceptor + H2O (R12067, EC 1.14.99.60). Catalysed by 3-demethoxyubiquinol 3-hydroxylase: ubiF (ACRPH8_16120).
Step 9: 3-Demethylubiquinol <=> Ubiquinol. S-Adenosyl-L-methionine + 3-Demethylubiquinol <=> S-Adenosyl-L-homocysteine + Ubiquinol (R12657, EC 2.1.1.64). Catalysed by 2-polyprenyl-6-hydroxyphenyl methylase / 3-demethylubiquinone-9 3-methyltransferase: ubiG.

[Reaction sequence 29 (genes listed for only part of it)]
Step 1: L-Glutamate <=> N-Acetyl-L-glutamate. Acetyl-CoA + L-Glutamate <=> CoA + N-Acetyl-L-glutamate (R00259, EC 2.3.1.1). Catalysed by amino-acid N-acetyltransferase: argA (ACRPH8_04735).
Step 2: N-Acetyl-L-glutamate <=> N-Acetyl-L-glutamate 5-phosphate. ATP + N-Acetyl-L-glutamate <=> ADP + N-Acetyl-L-glutamate 5-phosphate (R02649, EC 2.7.2.8). Catalysed by acetylglutamate kinase: argB (ACRPH8_00955).
Step 3: N-Acetyl-L-glutamate 5-phosphate <=> N-Acetyl-L-glutamate 5-semialdehyde. N-Acetyl-L-glutamate 5-semialdehyde + Orthophosphate + NADP+ <=> N-Acetyl-L-glutamate 5-phosphate + NADPH + H+ (R03443, EC 1.2.1.38). Catalysed by N-acetyl-gamma-glutamyl-phosphate reductase: argC (ACRPH8_00950), argC (ACRPH8_13795).
Step 4: N-Acetyl-L-glutamate 5-semialdehyde <=> N-Acetylornithine. N-Acetylornithine + 2-Oxoglutarate <=> N-Acetyl-L-glutamate 5-semialdehyde + L-Glutamate (R02283, EC 2.6.1.11). Catalysed by acetylornithine/N-succinyldiaminopimelate aminotransferase: argD.
Step 5: N-Acetylornithine <=> L-Ornithine. Reaction R00669 or R02282.

[Reaction sequence 30 (genes listed for only part of it)]
Step 1: ADP <=> dADP. Reaction R02017.
Step 2: dADP <=> dATP. ATP + dADP <=> ADP + dATP (R01137, EC 2.7.4.6). Catalysed by nucleoside-diphosphate kinase: ndk.
Step 3: New starting compound: GDP <=> dGDP. Reaction R02019.
Step 4: dGDP <=> dGTP. ATP + dGDP <=> ADP + dGTP (R01857, EC 2.7.4.6). Catalysed by nucleoside-diphosphate kinase: ndk.
Step 5: New starting compound: CDP <=> dCDP. Reaction R02024.
Step 6: dCDP <=> dCTP. ATP + dCDP <=> ADP + dCTP (R02326, EC 2.7.4.6). Catalysed by nucleoside-diphosphate kinase: ndk.
Step 7: New starting compound: UDP <=> dUDP. Reaction R02018.
Step 8: dUDP <=> dUTP. ATP + dUDP <=> ADP + dUTP (R02331, EC 2.7.4.6). Catalysed by nucleoside-diphosphate kinase: ndk.

[Reaction sequence 31 (genes listed for only part of it)]
Step 1: D-Erythrose 4-phosphate <=> 4-Phospho-D-erythronate. D-Erythrose 4-phosphate + NAD+ + H2O <=> 4-Phospho-D-erythronate + NADH + H+ (R01825, EC 1.2.1.72). Catalysed by D-erythrose 4-phosphate dehydrogenase: epd (ACRPH8_04465).
Step 2: 4-Phospho-D-erythronate <=> 2-Oxo-3-hydroxy-4-phosphobutanoate. Reaction R04210.
Step 3: 2-Oxo-3-hydroxy-4-phosphobutanoate <=> O-Phospho-4-hydroxy-L-threonine. O-Phospho-4-hydroxy-L-threonine + 2-Oxoglutarate <=> 2-Oxo-3-hydroxy-4-phosphobutanoate + L-Glutamate (R05085, EC 2.6.1.52). Catalysed by phosphoserine aminotransferase: serC (ACRPH8_14970).
Step 4: O-Phospho-4-hydroxy-L-threonine <=> 2-Amino-3-oxo-4-phosphonooxybutyrate. O-Phospho-4-hydroxy-L-threonine + NAD+ <=> 2-Amino-3-oxo-4-phosphonooxybutyrate + NADH + H+ (R05681, EC 1.1.1.262). Catalysed by 4-hydroxythreonine-4-phosphate dehydrogenase: pdxA (ACRPH8_18550).
Step 5: 2-Amino-3-oxo-4-phosphonooxybutyrate <=> 3-Amino-2-oxopropyl phosphate. 2-Amino-3-oxo-4-phosphonooxybutyrate <=> 3-Amino-2-oxopropyl phosphate + CO2 (R07406, EC 1.1.1.262). Catalysed by 4-hydroxythreonine-4-phosphate dehydrogenase: pdxA.
Step 6: 3-Amino-2-oxopropyl phosphate <=> Pyridoxine phosphate. Reaction R05838.
Step 7: Pyridoxine phosphate <=> Pyridoxal phosphate. Reaction R00278.

[Reaction sequence 32]
Step 1: 3-Methyl-2-oxobutanoic acid + Acetyl-CoA <=> alpha-Isopropylmalate. alpha-Isopropylmalate + CoA <=> Acetyl-CoA + 3-Methyl-2-oxobutanoic acid + H2O (R01213, EC 2.3.3.13). Catalysed by 2-isopropylmalate synthase: leuA (ACRPH8_11520), leuA (ACRPH8_18435).
Step 2: alpha-Isopropylmalate => (2R,3S)-3-Isopropylmalate. alpha-Isopropylmalate <=> 2-Isopropylmaleate + H2O (R03968, EC 4.2.1.33). Catalysed by 3-isopropylmalate/(R)-2-methylmalate dehydratase small subunit: leuD (ACRPH8_18450). Then: (2R,3S)-3-Isopropylmalate <=> 2-Isopropylmaleate + H2O (R04001, EC 4.2.1.33). Catalysed by 3-isopropylmalate/(R)-2-methylmalate dehydratase small subunit: leuD.
Step 3: (2R,3S)-3-Isopropylmalate <=> 4-Methyl-2-oxopentanoate. (2R,3S)-3-Isopropylmalate + NAD+ <=> (2S)-2-Isopropyl-3-oxosuccinate + NADH + H+ (R04426, EC 1.1.1.85). Catalysed by 3-isopropylmalate dehydrogenase: leuB (ACRPH8_18440). Then: 4-Methyl-2-oxopentanoate + CO2 <=> (2S)-2-Isopropyl-3-oxosuccinate (R01652). Non-enzymatic.

[Reaction sequence 33 (genes listed for only part of it)]
Step 1: GTP <=> (8S)-3',8-Cyclo-7,8-dihydroguanosine 5'-triphosphate. GTP + S-Adenosyl-L-methionine + Reduced acceptor <=> (8S)-3',8-Cyclo-7,8-dihydroguanosine 5'-triphosphate + 5'-Deoxyadenosine + L-Methionine + Acceptor (R09394, EC 4.1.99.22). Catalysed by GTP 3',8-cyclase: moaA (ACRPH8_15660).
Step 2: (8S)-3',8-Cyclo-7,8-dihydroguanosine 5'-triphosphate <=> Precursor Z. (8S)-3',8-Cyclo-7,8-dihydroguanosine 5'-triphosphate + H2O <=> Precursor Z + Diphosphate (R11372, EC 4.6.1.17). Catalysed by cyclic pyranopterin monophosphate synthase: moaC (ACRPH8_15650).
Step 3: Precursor Z <=> Molybdopterin. Precursor Z + 2 Thiocarboxy-[sulfur-carrier protein] <=> Molybdopterin + 2 Sulfur-carrier protein (R09395, EC 2.8.1.12). Catalysed by molybdopterin synthase catalytic subunit: moaE (ACRPH8_15640).
Step 4: Molybdopterin <=> Adenylated molybdopterin. ATP + Molybdopterin <=> Diphosphate + Adenylated molybdopterin (R09726, EC 2.7.7.75). Catalysed by molybdopterin adenylyltransferase: moaB (ACRPH8_15655).
Step 5: Adenylated molybdopterin <=> Molybdoenzyme molybdenum cofactor. Reaction R09735.

[Reaction sequence 34 (genes listed for only part of it)]
Step 1: UDP <=> dUDP. Reaction R02018.
Step 2: dUDP <=> dUTP. Reaction R02331 (ndk), as in step 8 of reaction sequence 30.
Step 3: dUTP <=> dUMP. dUTP + H2O <=> dUMP + Diphosphate (R02100, EC 3.6.1.23). Catalysed by dUTP diphosphatase: dut (ACRPH8_00630).
Step 4: dUMP <=> dTMP. Reaction R02101 or R06613.
Step 5: dTMP <=> dTDP. ATP + dTMP <=> ADP + dTDP (R02094, EC 2.7.4.9). Catalysed by dTMP kinase: tmk (ACRPH8_13960).
Step 6: dTDP <=> dTTP. ATP + dTDP <=> ADP + dTTP (R02093, EC 2.7.4.6). Catalysed by nucleoside-diphosphate kinase: ndk.

[Reaction sequence 35 (genes listed for only part of it)]
Step 1: AMP <=> IMP. Reaction R00181.
Step 2: IMP <=> Inosine. IMP + H2O <=> Inosine + Orthophosphate (R01126, EC 3.1.3.5, 3.1.3.-). Catalysed by 5'/3'-nucleotidase: surE (ACRPH8_05030); GMP/IMP 5'-nucleotidase: yrfG (ACRPH8_01860).
Step 3: From the substrate of step 1: AMP <=> Adenosine. AMP + H2O <=> Adenosine + Orthophosphate (R00183, EC 3.1.3.5). Catalysed by 5'/3'-nucleotidase: surE.
Step 4: Adenosine <=> Inosine. Adenosine + H2O <=> Inosine + Ammonia (R01560, EC 3.5.4.4). Catalysed by adenosine deaminase: add (ACRPH8_11640).
Step 5: Inosine <=> Hypoxanthine. Inosine + Orthophosphate <=> Hypoxanthine + alpha-D-Ribose 1-phosphate (R01863, EC 2.4.2.1). Catalysed by purine-nucleoside phosphorylase: deoD (ACRPH8_03990).
Step 6: Hypoxanthine <=> Xanthine. Reaction R01768 or R01769.
Step 7: Xanthine <=> Urate. Reaction R02103 or R02107.

[Reaction sequence 36 (genes listed for only part of it)]
Step 1: Ammonia <=> L-Glutamine. ATP + L-Glutamate + Ammonia <=> ADP + Orthophosphate + L-Glutamine (R00253, EC 6.3.1.2). Catalysed by glutamine synthetase: glnA (ACRPH8_00505).
Step 2: L-Glutamine <=> Carbamoyl phosphate. 2 ATP + L-Glutamine + HCO3- + H2O <=> 2 ADP + Orthophosphate + L-Glutamate + Carbamoyl phosphate (R00575, EC 6.3.5.5). Catalysed by carbamoyl-phosphate synthase large subunit: carB (ACRPH8_18600); carbamoyl-phosphate synthase small subunit: carA (ACRPH8_18605).
Step 3: Carbamoyl phosphate <=> L-Citrulline. Carbamoyl phosphate + L-Ornithine <=> Orthophosphate + L-Citrulline (R01398, EC 2.1.3.3). Catalysed by ornithine carbamoyltransferase: argF (ACRPH8_19480).
Step 4: L-Citrulline <=> N-(L-Arginino)succinate. Reaction R01954.
Step 5: N-(L-Arginino)succinate <=> L-Arginine. N-(L-Arginino)succinate <=> Fumarate + L-Arginine (R01086, EC 4.3.2.1). Catalysed by argininosuccinate lyase: argH (ACRPH8_00965).
Step 6: L-Arginine <=> CO2 + Ammonia. Reaction R13308.

[Reaction sequence 37]
Step 1: Chorismate <=> Prephenate (R01715, EC 5.4.99.5). Catalysed by chorismate mutase / prephenate dehydratase: pheA (ACRPH8_05200); chorismate mutase / prephenate dehydrogenase: tyrA (ACRPH8_05195).
Step 2: Prephenate <=> Phenylpyruvate. Prephenate <=> Phenylpyruvate + H2O + CO2 (R01373, EC 4.2.1.51). Catalysed by chorismate mutase / prephenate dehydratase: pheA.
Step 3: Phenylpyruvate <=> L-Phenylalanine. L-Phenylalanine + 2-Oxoglutarate <=> Phenylpyruvate + L-Glutamate (R00694, EC 2.6.1.9). Catalysed by histidinol-phosphate aminotransferase: hisC.

[Reaction sequence 38]
Step 1: Chorismate <=> Prephenate. Reaction R01715 (pheA, tyrA), as in step 1 of reaction sequence 37.
Step 2: Prephenate <=> 3-(4-Hydroxyphenyl)pyruvate. Prephenate + NAD+ <=> 3-(4-Hydroxyphenyl)pyruvate + CO2 + NADH + H+ (R01728, EC 1.3.1.12). Catalysed by chorismate mutase / prephenate dehydrogenase: tyrA.
Step 3: 3-(4-Hydroxyphenyl)pyruvate <=> L-Tyrosine. L-Tyrosine + 2-Oxoglutarate <=> 3-(4-Hydroxyphenyl)pyruvate + L-Glutamate (R00734, EC 2.6.1.9). Catalysed by histidinol-phosphate aminotransferase: hisC.

[Reaction sequence 39 (genes listed for only part of it)]
Step 1: L-Histidine <=> Urocanate. Reaction R01168.
Step 2: Urocanate <=> 4-Imidazolone-5-propanoate. 4-Imidazolone-5-propanoate <=> Urocanate + H2O (R02914, EC 4.2.1.49). Catalysed by urocanate hydratase: hutU (ACRPH8_15455).
Step 3: 4-Imidazolone-5-propanoate <=> N-Formimino-L-glutamate. 4-Imidazolone-5-propanoate + H2O <=> N-Formimino-L-glutamate (R02288, EC 3.5.2.7). Catalysed by imidazolonepropionase: hutI (ACRPH8_15430).
Step 4: N-Formimino-L-glutamate <=> N-Formyl-L-glutamate. Reaction R02286.
Step 5: N-Formyl-L-glutamate <=> L-Glutamate. N-Formyl-L-glutamate + H2O <=> Formate + L-Glutamate (R00525, EC 3.5.1.68). Catalysed by N-formylglutamate deformylase: hutG (ACRPH8_15425).

[Reaction sequence 40 (genes listed for only part of it)]
Step 1: L-Aspartate <=> Iminoaspartate. Reaction R00481 or R07410 or R07407.
Step 2: Iminoaspartate <=> Quinolinate. Quinolinate + 2 H2O + Orthophosphate <=> Iminoaspartate + Glycerone phosphate (R04292, EC 2.5.1.72). Catalysed by quinolinate synthase: nadA (ACRPH8_15800).
Step 3: Quinolinate <=> Nicotinate D-ribonucleotide. Reaction R03348.
Step 4: Nicotinate D-ribonucleotide <=> Deamino-NAD+. ATP + Nicotinate D-ribonucleotide <=> Diphosphate + Deamino-NAD+ (R03005, EC 2.7.7.18). Catalysed by nicotinate-nucleotide adenylyltransferase: nadD (ACRPH8_16190).
Step 5: Deamino-NAD+ <=> NAD+. ATP + Deamino-NAD+ + Ammonia <=> AMP + Diphosphate + NAD+ (R00189, EC 6.3.1.5). Catalysed by NAD+ synthase: nadE (ACRPH8_12620).

[Reaction sequence 41 (genes listed for only part of it)]
Step 1: Pimeloyl-[acyl-carrier protein] <=> 8-Amino-7-oxononanoate. Reaction R10124.
Step 2: New starting compound: Pimeloyl-CoA <=> 8-Amino-7-oxononanoate. Reaction R03210.
Step 3: 8-Amino-7-oxononanoate <=> 7,8-Diaminononanoate. S-Adenosyl-L-methionine + 8-Amino-7-oxononanoate <=> S-Adenosyl-4-methylthio-2-oxobutanoate + 7,8-Diaminononanoate (R03231, EC 2.6.1.62). Catalysed by adenosylmethionine---8-amino-7-oxononanoate aminotransferase: bioA (ACRPH8_15700).
Step 4: 7,8-Diaminononanoate <=> Dethiobiotin. ATP + 7,8-Diaminononanoate + CO2 <=> ADP + Orthophosphate + Dethiobiotin (R03182, EC 6.3.3.3). Catalysed by dethiobiotin synthetase: bioD (ACRPH8_10655), bioD (ACRPH8_15680).
Step 5: Dethiobiotin <=> Biotin. Dethiobiotin + Sulfur donor + 2 S-Adenosyl-L-methionine + 2 e- + 2 H+ <=> Biotin + 2 L-Methionine + 2 5'-Deoxyadenosine (R01078, EC 2.8.1.6). Catalysed by biotin synthase: bioB (ACRPH8_15695).

[Reaction sequence 42 (genes listed for only part of it)]
Step 1: Glycine + Lipoylprotein <=> [Protein]-S8-aminomethyldihydrolipoyllysine + CO2. Reaction R03425.
Step 2: [Protein]-S8-aminomethyldihydrolipoyllysine + Tetrahydrofolate <=> Dihydrolipoylprotein + 5,10-Methylenetetrahydrofolate + Ammonia (R04125, EC 2.1.2.10). Catalysed by glycine cleavage system T protein (aminomethyltransferase): gcvT (ACRPH8_04550).
Step 3: Dihydrolipoylprotein <=> Lipoylprotein. Dihydrolipoylprotein + NAD+ <=> Lipoylprotein + NADH + H+ (R03815, EC 1.8.1.4). Catalysed by dihydrolipoyl dehydrogenase: lpdA.
Step 4: From the substrate of step 2: Glycine + Tetrahydrofolate <=> Ammonia + 5,10-Methylenetetrahydrofolate. Glycine + Tetrahydrofolate + NAD+ <=> 5,10-Methylenetetrahydrofolate + Ammonia + CO2 + NADH + H+ (R01221, EC 1.4.1.27). Catalysed by dihydrolipoyl dehydrogenase: lpdA; glycine cleavage system T protein (aminomethyltransferase): gcvT.

[Reaction sequence 43]
Step 1: D-Galactose <=> alpha-D-Galactose (R10619, EC 5.1.3.3). Catalysed by aldose 1-epimerase: galM (ACRPH8_15760).
Step 2: alpha-D-Galactose <=> alpha-D-Galactose 1-phosphate. ATP + alpha-D-Galactose <=> ADP + alpha-D-Galactose 1-phosphate (R01092, EC 2.7.1.6). Catalysed by galactokinase: galK (ACRPH8_15755).

Name of this pathway: Metabolic pathways - Pantoea allii
KEGG pathway palt01100
